Delftia acidovorans SPH-1 (cgj-tang/MAMBO_MCMC_run): Glycolysis / Gluconeogenesis
Organism: Delftia acidovorans
20 reactions and 39 genes.
The model file names no subsystems; reactions are grouped by the subsystem or pathway that their identifiers have in BiGG, VMH, KEGG or MetaCyc, so a group may be only a fragment of its pathway.

1. aldehyde dehydrogenase D glyceraldehyde NAD (ALDD8x)
   D-Glyceraldehyde + H2O + NAD+ → D-glycerate + 2 H+ + NADH  (cytosol)
   Genes: g.1274.peg.5917 [g90] or g.1274.peg.2851 [g92] or g.1274.peg.6055 [g91] or g.1274.peg.2033 [g94] or g.1274.peg.4977 [g93]

2. enolase (ENO), EC 4.2.1.11
   D-Glycerate 2-phosphate ⇌ H2O + Phosphoenolpyruvate  (cytosol)
   Genes: 398578.3.peg.3347 [g541] or 398578.3.peg.4457 [g542] or 398578.3.peg.5090 [g543]

3. pyruvate kinase (PYK), EC 3.4.2.1
   ADP + H+ + Phosphoenolpyruvate → ATP + pyruvate  (cytosol)
   Genes: g.1274.peg.6061 [g1044]

4. L-lactate dehydrogenase (LDH_L), EC 1.1.1.27
   (S)-lactate + NAD+ ⇌ H+ + NADH + pyruvate  (cytosol)
   Genes: g.1274.peg.5127 [g11] or g.1274.peg.2808 [g12] or g.1274.peg.5577 [g10] or g.1274.peg.268 [g15] or g.1274.peg.4613 [g13] or g.1274.peg.4896 [g14] or g.1274.peg.5577 [g10] or g.1274.peg.2808 [g12] or g.1274.peg.5127 [g11] or g.1274.peg.4896 [g14] or g.1274.peg.4613 [g13] or g.1274.peg.268 [g15]

5. phosphoenolpyruvate synthase (PPS), EC 2.7.9.2
   ATP + H2O + pyruvate → AMP + 2 H+ + Phosphoenolpyruvate + phosphate  (cytosol)
   Genes: g.1274.peg.4540 [g1016] or g.1274.peg.5079 [g1017]

6. beta-D-Glucose 6-phosphate ketol-isomerase (G6PI3), EC 5.3.1.9
   beta-D-glucose 6-phosphate ⇌ D-Fructose 6-phosphate  (cytosol)
   Genes: g.1274.peg.5510 [g599] or g.1274.peg.5401 [g600]

7. phosphofructokinase (PFK), EC 2.7.1.11
   ATP + D-Fructose 6-phosphate → ADP + D-Fructose 1,6-bisphosphate + H+  (cytosol)
   Genes: 398578.3.peg.5237 [g986]

8. fructose-bisphosphate aldolase (FBA), EC 4.1.2.13
   D-Fructose 1,6-bisphosphate ⇌ Dihydroxyacetone phosphate + Glyceraldehyde 3-phosphate  (cytosol)
   Genes: 398578.3.peg.934 [g547]

9. triose-phosphate isomerase (TPI), EC 5.3.1.1
   Dihydroxyacetone phosphate ⇌ Glyceraldehyde 3-phosphate  (cytosol)
   Genes: 398578.3.peg.5164 [g1136]

10. glyceraldehyde-3-phosphate dehydrogenase (GAPD), EC 1.2.1.12
   Glyceraldehyde 3-phosphate + NAD+ + phosphate ⇌ 3-Phospho-D-glyceroyl phosphate + H+ + NADH  (cytosol)
   Genes: 398578.3.peg.938 [g506]

11. Diphosphoglyceromutase (DPGM), EC 5.4.2.1
   3-Phospho-D-glyceroyl phosphate ⇌ 2,3-bisphosphonato-D-glycerate(5-) + H+  (cytosol)
   Genes: g.1274.peg.3041 [g487]

12. D-Glyceraldehyde-3-phosphate:NADP+ oxidoreductase(phosphorylating) (GAPD_NADP), EC 1.2.1.13, 1.2.1.59
   Glyceraldehyde 3-phosphate + NADP+ + phosphate ⇌ 3-Phospho-D-glyceroyl phosphate + H+ + NADPH  (cytosol)
   Genes: g.1274.peg.172 [g606] or g.1274.peg.1019 [g607]

13. phosphoglycerate kinase (PGK), EC 2.7.2.3
   3-Phospho-D-glycerate + ATP ⇌ 3-Phospho-D-glyceroyl phosphate + ADP  (cytosol)
   Genes: 398578.3.peg.827 [g990]

14. fructose-bisphosphatase (FBP), EC 3.1.3.11
   D-Fructose 1,6-bisphosphate + H2O → D-Fructose 6-phosphate + phosphate  (cytosol)
   Genes: 398578.3.peg.3254 [g549]

15. glucose-6-phosphate isomerase (PGI), EC 5.3.1.9
   D-Glucose 6-phosphate ⇌ D-Fructose 6-phosphate  (cytosol)
   Genes: 398578.3.peg.5580 [g988] or 398578.3.peg.5655 [g989]

16. aldose 1-epimerase (glucose), reversible (GALM1r), EC 5.1.3.3
   beta D-glucose ⇌ D-glucose  (cytosol)
   Genes: g.1274.peg.5929 [g604]

17. glycine-cleavage complex (GCCc), EC 1.8.1.4
   Dihydrolipolprotein + NAD+ → H+ + Lipoylprotein + NADH  (cytosol)
   Genes: g.1274.peg.3306 [g614] or (g.1274.peg.3751 [g611] and g.1274.peg.3391 [g613]) or (g.1274.peg.3391 [g613] and Unknown [g38] and Unknown [g38])

18. pyruvate dehydrogenase (dihydrolipoamide dehydrogenase) (PDHc), EC 1.8.1.4
   dihydrolipoamide + NAD+ → H+ + lipoamide + NADH  (cytosol)
   Genes: g.1274.peg.3306 [g614] or g.1274.peg.2215 [g966] or g.1274.peg.3116 [g967]

19. Phosphoenolpyruvate carboxykinase (GTP) (PEPCK), EC 4.1.1.32
   GTP + Oxaloacetate → CO2 + GDP + Phosphoenolpyruvate  (cytosol)
   Genes: 398578.3.peg.113 [g972]

20. phosphoglycerate mutase (PGM), EC 5.4.2.1
   D-Glycerate 2-phosphate ⇌ 3-Phospho-D-glycerate  (cytosol)
   Genes: 398578.3.peg.1808 [g992]